Fatty Acid Degradation in Methanococcus maripaludis X1
Subsystem of KBase model GCF_000220645.1, a genome-scale metabolic model of Methanococcus maripaludis X1. It holds 3 reactions.
The model file names no subsystems; reactions are grouped by the subsystem or pathway that their identifiers have in BiGG, VMH, KEGG or MetaCyc, so a group may be only a fragment of its pathway.

1. Fatty acid oxidation (double bond on odd num. carbon), peroxisomal
   6 NADH + 7 Acetyl-CoA + 5 H2O2 + 7 H+ → 6 H2O + 6 NAD + 5 O2 + 6 CoA + Tetradecenoyl-CoA  (cytosol)

2. Fatty acid oxidation (double bond on odd num. carbon), peroxisomal
   8 NADH + 9 Acetyl-CoA + 7 H2O2 + 9 H+ → 8 H2O + 8 NAD + 7 O2 + 8 CoA + Octadecenoyl-CoA  (cytosol)

3. Acetyl-CoA:acetyl-CoA C-acetyltransferase, EC 2.3.1.9
   2 Acetyl-CoA → CoA + Acetoacetyl-CoA  (cytosol)